Cardiolipin Biosynthesis CL(14:0/15:1(9Z)/15:1(9Z)/26:1(9Z)) (SMP0008048, PW008906)

Organism: Saccharomyces cerevisiae
Category: Metabolic

Summary:
The biosynthesis of cardiolipin (CL) begins in the endoplasmic reticulum. Glycerone phosphate interacts with an NADPH resulting in the release of NADP and glycerol 3-phosphate. Glycerol 3-phosphate reacts with glycerol-3-phosphate O-acyltransferase resulting in the release of 1-acyl-sn-glycerol 3-phosphate (lysophosphatidic acid or LysoPA). The resulting compound reacts with an acyl-CoA via lysophosphatidate acyltransferase, resulting in the release of a phosphatidic acid (PA or 1,2-diacyl-sn-glycerol 3-phosphate). Phosphatidic acid is transported to the mitochondrial outer membrane. Once in, it gets transported into the mitochondrial inner membrane. The phosphatidic acid reacts with cytidine triphosphate through a phosphatidate cytidyltransferase resulting in the release of a CDP-diacylglycerol (CDP-DG). The resulting compound reacts with a glycerol 3-phosphate through a CDP-diacylglycerol-glycerol-3-phosphate 3-phosphatidyltransferase resulting in the release of cytidine monophosphate and phosphatidylglycerophosphate (PGP). PGP reacts with phosphatidylglycerophosphatase GEP4 resulting in the release of phosphatidylglycerol (PG). PG reacts with a CDP-DG through a cardiolipin synthase resulting in the release of CL and cytidine monophosphate. Cardiolipin remodelling begins with the removal of an acyl chain to form 1-monolysocardiolipin (1-MLCL) via the lipase Cld1p. This is followed by the enzyme Taz1p transferring an acyl chain from a phospholipid (e.g. phosphatidylcholine) to reform cardiolipin.

Proteins:
Glycerol-3-phosphate O-acyltransferase 2 (GPT2, P36148); Glycerol-3-phosphate O-acyltransferase 1 (SCT1, P32784); acyl-CoA:lyso-phospholipid acyltransferase (ALE1, Q08548); Probable 1-acyl-sn-glycerol-3-phosphate acyltransferase (SLC1, P33333); Lipase 4 (TGL4, P36165); Lysophosphatidic acid:oleoyl-CoA acyltransferase 1 (LOA1, Q06508); Lipase 5 (TGL5, Q12043); CDP-diacylglycerol--glycerol-3-phosphate 3-phosphatidyltransferase (PGS1, P25578); Phosphatidate cytidylyltransferase, mitochondrial (TAM41, P53230); Phosphatidylglycerophosphatase GEP4, mitochondrial (GEP4, P38812); Protein UPS1, mitochondrial (UPS1, Q05776); Mitochondrial distribution and morphology protein 34 (MDM34, P53083); Phosphatidate cytidylyltransferase (CDS1, P38221); Mitochondrial distribution and morphology protein 35 (MDM35, O60200); Maintenance of mitochondrial morphology protein 1 (MMM1, P41800); Mitochondrial distribution and morphology protein 10 (MDM10, P18409); Mitochondrial distribution and morphology protein 12 (MDM12, Q92328); Cardiolipin synthase (CMP-forming) (CRD1, Q07560); lipase Cldp1 (CENPK1137D_3078, N1P9W4); transacylase Taz1p (CENPK1137D_1833, N1NWI7)

Metabolites:
(2E)-Hexadecenoyl-CoA; 1-MLCL(0:0/14:0/15:1(9Z)/15:1(9Z)); 1-palmitoylglycerol 3-phosphate; 2-MLCL(14:0/15:1(9Z)/15:1(9Z)/0:0); CDP-DG(14:0/15:1(9Z)); CDP-DG(15:1(9Z)/26:1(9Z)); CL(14:0/15:1(9Z)/15:1(9Z)/26:1(9Z)); Coenzyme A; Cytidine monophosphate; Cytidine triphosphate; Glycerol 3-phosphate; Glycerone phosphate; Hydrogen Ion; NADP; NADPH; PA(14:0/15:1(9Z)); PG(16:0/16:0); PGP(16:0/16:0); Palmityl-CoA; Phosphate; Pyrophosphate; Water

Reactions and transport:
1. Hydrogen Ion + Glycerone phosphate + NADPH => NADP + Glycerol 3-phosphate
2. (2E)-Hexadecenoyl-CoA + Glycerol 3-phosphate => Coenzyme A + 1-palmitoylglycerol 3-phosphate; catalyst: Glycerol-3-phosphate O-acyltransferase (GPT2, SCT1)
3. Palmityl-CoA + 1-palmitoylglycerol 3-phosphate => Coenzyme A + PA(14:0/15:1(9Z)); catalyst: oleoyl-CoA: lysophosphatidate acyltransferase (LOA1, ALE1, TGL4, SLC1, TGL5)
4. Transport: PA(14:0/15:1(9Z)) [Mitochondrial Outer Membrane] => PA(14:0/15:1(9Z)) [Inner Membrane]; transporter: Ups1/Mdm35p heterodimer (UPS1, MDM35)
5. Transport: PA(14:0/15:1(9Z)) [Endoplasmic Reticulum] => PA(14:0/15:1(9Z)) [Mitochondrial Outer Membrane]; transporter: ERMES COMPLEX (MMM1, MDM12, MDM10, MDM34)
6. Cytidine triphosphate + PA(14:0/15:1(9Z)) + Hydrogen Ion => CDP-DG(14:0/15:1(9Z)) + Pyrophosphate; catalyst: Phosphatidate cytidylyltransferase (CDS1, TAM41); EC 2.7.7.41
7. CDP-DG(14:0/15:1(9Z)) + Glycerol 3-phosphate => Cytidine monophosphate + PGP(16:0/16:0) + Hydrogen Ion; catalyst: CDP-diacylglycerol--glycerol-3-phosphate 3-phosphatidyltransferase (PGS1); EC 2.7.8.5
8. Water + PGP(16:0/16:0) => PG(16:0/16:0) + Phosphate; catalyst: Phosphatidylglycerophosphatase GEP4, mitochondrial (GEP4); EC 3.1.3.27
9. PG(16:0/16:0) + CDP-DG(15:1(9Z)/26:1(9Z)) => Cytidine monophosphate + Hydrogen Ion + CL(14:0/15:1(9Z)/15:1(9Z)/26:1(9Z)); catalyst: Cardiolipin synthase (CMP-forming) (CRD1); EC 2.7.8.41
10. CL(14:0/15:1(9Z)/15:1(9Z)/26:1(9Z)) => CL(14:0/15:1(9Z)/15:1(9Z)/26:1(9Z)) (the change is not specified)
11. CL(14:0/15:1(9Z)/15:1(9Z)/26:1(9Z)) => 1-MLCL(0:0/14:0/15:1(9Z)/15:1(9Z)); catalyst: lipase Cldp1 (CENPK1137D_3078)
12. 1-MLCL(0:0/14:0/15:1(9Z)/15:1(9Z)) => 2-MLCL(14:0/15:1(9Z)/15:1(9Z)/0:0)
13. 2-MLCL(14:0/15:1(9Z)/15:1(9Z)/0:0) => 2-MLCL(14:0/15:1(9Z)/15:1(9Z)/0:0) (the change is not specified)
14. 2-MLCL(14:0/15:1(9Z)/15:1(9Z)/0:0) => CL(14:0/15:1(9Z)/15:1(9Z)/26:1(9Z)); catalyst: transacylase Taz1p (CENPK1137D_1833)